One subsystem of AGORA2 Salmonella enterica subsp enterica serovar Paratyphi B str SPB7, a genome-scale metabolic model of Salmonella enterica subsp enterica serovar Paratyphi B str SPB7, version 2.01: 4 reactions and 2 genes.

- Coniferaldehyde + Water + Nicotinamide adenine dinucleotide phosphate <=> Ferulate + 2 proton + Nicotinamide adenine dinucleotide phosphate - reduced in the cytosol. Coniferyl aldehyde:NADP oxidoreductase, encoded by WP_000173208.1 or SPAB_RS05935.
- Coniferaldehyde + Water + Nicotinamide adenine dinucleotide <=> Ferulate + 2 proton + Nicotinamide adenine dinucleotide - reduced in the cytosol. Coniferyl aldehyde:NAD oxidoreductase, encoded by WP_000173208.1 or SPAB_RS05935.
- Water + Nicotinamide adenine dinucleotide phosphate + Sinapaldehyde <=> 2 proton + Nicotinamide adenine dinucleotide phosphate - reduced + Sinapate in the cytosol. sinapoyl aldehyde:NADP oxidoreductase, encoded by SPAB_RS05935 or WP_000173208.1.
- Water + Nicotinamide adenine dinucleotide + Sinapaldehyde <=> 2 proton + Nicotinamide adenine dinucleotide - reduced + Sinapate in the cytosol. sinapoyl aldehyde:NAD oxidoreductase, encoded by WP_000173208.1 or SPAB_RS05935.

Genes: WP_000173208.1, SPAB_RS05935

Subsystem: Phenylpropanoid biosynthesis